A KEGG organism pathway
Organism: Glossina fuscipes (tsetse fly) (Eukaryotes > Animals > Insects > Diptera)
Projected from a reference pathway through KEGG orthologs, so not all of it need apply to this organism.

Reaction sequence 1:
1. beta-D-Glucose 6-phosphate <=> D-Glucono-1,5-lactone 6-phosphate. beta-D-Glucose 6-phosphate + NADP+ <=> D-Glucono-1,5-lactone 6-phosphate + NADPH + H+ (R02736, EC 1.1.1.363, 1.1.1.49). Catalysed by glucose-6-phosphate 1-dehydrogenase: Zw (119637253). Alternatively: beta-D-Glucose 6-phosphate + NAD+ <=> D-Glucono-1,5-lactone 6-phosphate + NADH + H+ (R10907, EC 1.1.1.363). Catalysed by glucose-6-phosphate 1-dehydrogenase: Zw.
2. D-Glucono-1,5-lactone 6-phosphate <=> 6-Phospho-D-gluconate. D-Glucono-1,5-lactone 6-phosphate + H2O <=> 6-Phospho-D-gluconate (R02035, EC 3.1.1.31). Catalysed by 6-phosphogluconolactonase: 119636477.
3. 6-Phospho-D-gluconate <=> D-Ribulose 5-phosphate. 6-Phospho-D-gluconate + NADP+ <=> D-Ribulose 5-phosphate + CO2 + NADPH + H+ (R01528, EC 1.1.1.44). Catalysed by 6-phosphogluconate dehydrogenase: Pgd (119634129). Alternatively: 6-Phospho-D-gluconate + NAD+ <=> D-Ribulose 5-phosphate + CO2 + NADH + H+ (R10221, EC 1.1.1.343). Catalysed by 6-phosphogluconate dehydrogenase: Pgd.
4. D-Ribulose 5-phosphate <=> D-Xylulose 5-phosphate (R01529, EC 5.1.3.1). Catalysed by ribulose-phosphate 3-epimerase: Rpe (119640293).
5. From the product of step 3: D-Ribulose 5-phosphate <=> D-Ribose 5-phosphate. D-Ribose 5-phosphate <=> D-Ribulose 5-phosphate (R01056, EC 5.3.1.6). Catalysed by ribose 5-phosphate isomerase A: Rpi (119636470).
6. D-Ribose 5-phosphate + D-Xylulose 5-phosphate <=> Sedoheptulose 7-phosphate + D-Glyceraldehyde 3-phosphate. Sedoheptulose 7-phosphate + D-Glyceraldehyde 3-phosphate <=> D-Ribose 5-phosphate + D-Xylulose 5-phosphate (R01641, EC 2.2.1.1). Catalysed by transketolase: 119639876, 119640023.
7. Sedoheptulose 7-phosphate + D-Glyceraldehyde 3-phosphate <=> D-Erythrose 4-phosphate + D-Fructose 6-phosphate (R08575, EC 2.2.1.2). Catalysed by transaldolase: Taldo (119635574).
8. D-Erythrose 4-phosphate + D-Xylulose 5-phosphate <=> D-Fructose 6-phosphate + D-Glyceraldehyde 3-phosphate. D-Fructose 6-phosphate + D-Glyceraldehyde 3-phosphate <=> D-Erythrose 4-phosphate + D-Xylulose 5-phosphate (R01067, EC 2.2.1.1). Catalysed by transketolase: 119639876, 119640023.
9. D-Fructose 6-phosphate <=> alpha-D-Glucose 6-phosphate. alpha-D-Glucose 6-phosphate <=> D-Fructose 6-phosphate (R13199, EC 5.3.1.9). Catalysed by glucose-6-phosphate isomerase: Pgi (119635567).
10. alpha-D-Glucose 6-phosphate <=> beta-D-Glucose 6-phosphate (R02739, EC 5.1.3.15, 5.3.1.9). Catalysed by glucose-6-phosphate 1-epimerase: 119642360; glucose-6-phosphate isomerase: Pgi.

Reaction sequence 2 (genes listed for only part of it):
1. CO2 + D-Ribulose 1,5-bisphosphate <=> 3-Phospho-D-glycerate. Reaction R00024. No gene is listed for this step.
2. 3-Phospho-D-glycerate <=> 3-Phospho-D-glyceroyl phosphate. ATP + 3-Phospho-D-glycerate <=> ADP + 3-Phospho-D-glyceroyl phosphate (R01512, EC 2.7.2.3). Catalysed by phosphoglycerate kinase: 119632896, 119635367, 119635454.
3. 3-Phospho-D-glyceroyl phosphate <=> D-Glyceraldehyde 3-phosphate. D-Glyceraldehyde 3-phosphate + Orthophosphate + NAD+ <=> 3-Phospho-D-glyceroyl phosphate + NADH + H+ (R01061, EC 1.2.1.12). Catalysed by glyceraldehyde 3-phosphate dehydrogenase (phosphorylating): 119639885, Gapdh2 (119640611).
4. D-Glyceraldehyde 3-phosphate <=> Glycerone phosphate (R01015, EC 5.3.1.1). Catalysed by triosephosphate isomerase (TIM): 119634356, Tpi (119640802).
5. D-Glyceraldehyde 3-phosphate + Glycerone phosphate <=> D-Fructose 1,6-bisphosphate. D-Fructose 1,6-bisphosphate <=> Glycerone phosphate + D-Glyceraldehyde 3-phosphate (R01068, EC 4.1.2.13). Catalysed by fructose-bisphosphate aldolase, class I: Ald1 (119638355).
6. D-Fructose 1,6-bisphosphate <=> D-Fructose 6-phosphate. D-Fructose 1,6-bisphosphate + H2O <=> D-Fructose 6-phosphate + Orthophosphate (R00762, EC 3.1.3.11). Catalysed by fructose-1,6-bisphosphatase I: fbp (119633450).
7. D-Fructose 6-phosphate + D-Glyceraldehyde 3-phosphate <=> D-Erythrose 4-phosphate + D-Xylulose 5-phosphate. Reaction R01067 (119639876, 119640023), as in step 8 of reaction sequence 1.
8. D-Erythrose 4-phosphate + Glycerone phosphate <=> Sedoheptulose 1,7-bisphosphate. Sedoheptulose 1,7-bisphosphate <=> Glycerone phosphate + D-Erythrose 4-phosphate (R01829, EC 4.1.2.13). Catalysed by fructose-bisphosphate aldolase, class I: Ald1.
9. From the product of step 7: D-Erythrose 4-phosphate + D-Fructose 6-phosphate <=> Sedoheptulose 7-phosphate + D-Glyceraldehyde 3-phosphate. Reaction R08575 (Taldo), as in step 7 of reaction sequence 1.
10. From the product of step 8: Sedoheptulose 1,7-bisphosphate <=> Sedoheptulose 7-phosphate. Reaction R01845. No gene is listed for this step.
11. Sedoheptulose 7-phosphate + D-Glyceraldehyde 3-phosphate <=> D-Ribose 5-phosphate + D-Xylulose 5-phosphate. Reaction R01641 (119639876, 119640023), as in step 6 of reaction sequence 1.
12. D-Ribose 5-phosphate <=> D-Ribulose 5-phosphate. Reaction R01056 (Rpi), as in step 5 of reaction sequence 1.
13. From the product of step 11: D-Xylulose 5-phosphate <=> D-Ribulose 5-phosphate. Reaction R01529 (Rpe), as in step 4 of reaction sequence 1.
14. D-Ribulose 5-phosphate <=> D-Ribulose 1,5-bisphosphate. Reaction R01523. No gene is listed for this step.

Further reactions:
Acetyl-CoA <=> Malonyl-CoA. ATP + Acetyl-CoA + HCO3- <=> ADP + Orthophosphate + Malonyl-CoA (R00742, EC 6.4.1.2). Catalysed by acetyl-CoA carboxylase / biotin carboxylase 1: ACC (119642849).
3-Hydroxypropionyl-CoA <=> Propenoyl-CoA. 3-Hydroxypropionyl-CoA <=> Propenoyl-CoA + H2O (R03045, EC 4.2.1.17). Catalysed by enoyl-CoA hydratase: Echs1 (119644497); enoyl-CoA hydratase / long-chain 3-hydroxyacyl-CoA dehydrogenase: Mtpalpha (119633174).
Succinate <=> Fumarate. Quinone + Succinate <=> Hydroquinone + Fumarate (R02164, EC 1.3.5.1). Catalysed by succinate dehydrogenase (ubiquinone) flavoprotein subunit: 119632528, SdhA (119636133); succinate dehydrogenase (ubiquinone) iron-sulfur subunit: SdhB (119636464), SdhBL (119637429); succinate dehydrogenase (ubiquinone) cytochrome b560 subunit: 119642878, 119642883; succinate dehydrogenase (ubiquinone) membrane anchor subunit: 119640835, 119642532.
Fumarate <=> (S)-Malate. (S)-Malate <=> Fumarate + H2O (R01082, EC 4.2.1.2). Catalysed by fumarate hydratase, class II: 119637093, 119641067.
Crotonoyl-CoA <=> (S)-3-Hydroxybutanoyl-CoA. (S)-3-Hydroxybutanoyl-CoA <=> Crotonoyl-CoA + H2O (R03026, EC 4.2.1.17). Catalysed by enoyl-CoA hydratase: Echs1; enoyl-CoA hydratase / long-chain 3-hydroxyacyl-CoA dehydrogenase: Mtpalpha.
Acetoacetyl-CoA <=> Acetyl-CoA. 2 Acetyl-CoA <=> CoA + Acetoacetyl-CoA (R00238, EC 2.3.1.9). Catalysed by acetyl-CoA C-acetyltransferase: Acat2 (119632571), Acat1 (119637104).
Pyruvate <=> Oxaloacetate. ATP + Pyruvate + HCO3- <=> ADP + Orthophosphate + Oxaloacetate (R00344, EC 6.4.1.1). Catalysed by pyruvate carboxylase: PCB (119636146).
Oxaloacetate <=> (S)-Malate. (S)-Malate + NAD+ <=> Oxaloacetate + NADH + H+ (R00342, EC 1.1.1.37). Catalysed by malate dehydrogenase: Mdh1 (119633292); malate dehydrogenase: 119641448, 119642139, 119642149, 119644989.
2-Oxoglutarate <=> Isocitrate. Isocitrate + NADP+ <=> 2-Oxoglutarate + CO2 + NADPH + H+ (R00267, EC 1.1.1.42). Catalysed by isocitrate dehydrogenase: Idh (119632486), 119633076.
Isocitrate <=> cis-Aconitate. Isocitrate <=> cis-Aconitate + H2O (R01900, EC 4.2.1.3). Catalysed by aconitate hydratase: mAcon1 (119633413), 119638870.
cis-Aconitate <=> Citrate. Citrate <=> cis-Aconitate + H2O (R01325, EC 4.2.1.3). Catalysed by aconitate hydratase: mAcon1, 119638870.
Citrate <=> Acetyl-CoA. ATP + Citrate + CoA <=> ADP + Orthophosphate + Acetyl-CoA + Oxaloacetate (R00352, EC 2.3.3.8). Catalysed by ATP citrate (pro-S)-lyase: ATPCL (119641145).
Oxaloacetate + Acetyl-CoA <=> Citrate. Citrate + CoA <=> Acetyl-CoA + H2O + Oxaloacetate (R00351, EC 2.3.3.1). Catalysed by citrate synthase: 119634500, 119635962, 119637459, 119641719.
Isocitrate <=> Oxalosuccinate. Isocitrate + NADP+ <=> Oxalosuccinate + NADPH + H+ (R01899, EC 1.1.1.42). Catalysed by isocitrate dehydrogenase: Idh, 119633076.
Oxalosuccinate <=> 2-Oxoglutarate. Oxalosuccinate <=> 2-Oxoglutarate + CO2 (R00268, EC 1.1.1.42). Catalysed by isocitrate dehydrogenase: Idh, 119633076.
2-Oxoglutarate <=> L-Glutamate. L-Glutamate + NADP+ + H2O <=> 2-Oxoglutarate + Ammonia + NADPH + H+ (R00248, EC 1.4.1.3). Catalysed by glutamate dehydrogenase (NAD(P)+): Gdh (119634385), 119634485, 119634650.
Glutaryl-CoA <=> Crotonoyl-CoA. Glutaryl-CoA + Electron-transferring flavoprotein <=> Crotonoyl-CoA + Reduced electron-transferring flavoprotein + CO2 (R02488, EC 1.3.8.6). Catalysed by glutaryl-CoA dehydrogenase: 119631507.
Glycine <=> L-Serine. 5,10-Methylenetetrahydrofolate + Glycine + H2O <=> Tetrahydrofolate + L-Serine (R00945, EC 2.1.2.1). Catalysed by glycine hydroxymethyltransferase: Shmt (119635726).
L-Serine <=> Hydroxypyruvate. L-Serine + Glyoxylate <=> Hydroxypyruvate + Glycine (R00588, EC 2.6.1.45). Catalysed by alanine-glyoxylate transaminase / serine-glyoxylate transaminase / serine-pyruvate transaminase: Agxt (119645224).
Hydroxypyruvate <=> D-Glycerate. D-Glycerate + NAD+ <=> Hydroxypyruvate + NADH + H+ (R01388, EC 1.1.1.81). Catalysed by glyoxylate/hydroxypyruvate reductase: 119643384.
D-Glycerate <=> 2-Phospho-D-glycerate. D-Glycerate + ATP <=> 2-Phospho-D-glycerate + ADP (R08572, EC 2.7.1.165). Catalysed by glycerate 2-kinase: 119640483.
2-Phospho-D-glycerate <=> Phosphoenolpyruvate. 2-Phospho-D-glycerate <=> Phosphoenolpyruvate + H2O (R00658, EC 4.2.1.11). Catalysed by enolase 1/2/3: Eno (119634103).
5-Carboxy-2-pentenoyl-CoA <=> (3S)-3-Hydroxyadipyl-CoA. 5-Carboxy-2-pentenoyl-CoA + H2O <=> (3S)-3-Hydroxyadipyl-CoA (R06942, EC 4.2.1.17). Catalysed by enoyl-CoA hydratase: Echs1; enoyl-CoA hydratase / long-chain 3-hydroxyacyl-CoA dehydrogenase: Mtpalpha.
Oxaloacetate <=> L-Aspartate. L-Aspartate + 2-Oxoglutarate <=> Oxaloacetate + L-Glutamate (R00355, EC 2.6.1.1). Catalysed by aspartate aminotransferase, cytoplasmic: Got1 (119631627); aspartate aminotransferase, mitochondrial: 119631657, Got2 (119635291).
Pyruvate <=> L-Alanine. L-Alanine + 2-Oxoglutarate <=> Pyruvate + L-Glutamate (R00258, EC 2.6.1.2). Catalysed by alanine transaminase: 119636807, 119637065.
Acetate <=> Acetyl-CoA. ATP + Acetate + CoA <=> AMP + Diphosphate + Acetyl-CoA (R00235, EC 6.2.1.1). Catalysed by acetyl-CoA synthetase: AcCoAS (119631592).
(2R)-3-Sulfolactate <=> 3-Sulfopyruvate. (2R)-3-Sulfolactate + NAD+ <=> 3-Sulfopyruvate + NADH + H+ (R07136, EC 1.1.1.37). Catalysed by malate dehydrogenase: Mdh1; malate dehydrogenase: 119641448, 119642139, 119642149, 119644989.
3-Oxopropanoate <=> Acetyl-CoA. 3-Oxopropanoate + CoA + NAD+ <=> Acetyl-CoA + CO2 + NADH + H+ (R00705, EC 1.2.1.18, 1.2.1.27). Catalysed by malonate-semialdehyde dehydrogenase (acetylating) / methylmalonate-semialdehyde dehydrogenase: 119637772.
3-Oxopropanoate <=> Acetyl-CoA. 3-Oxopropanoate + CoA + NADP+ <=> Acetyl-CoA + CO2 + NADPH + H+ (R00706, EC 1.2.1.18). Catalysed by malonate-semialdehyde dehydrogenase (acetylating) / methylmalonate-semialdehyde dehydrogenase: 119637772.
D-Fructose 6-phosphate <=> D-Fructose 1,6-bisphosphate. ATP + D-Fructose 6-phosphate <=> ADP + D-Fructose 1,6-bisphosphate (R00756, EC 2.7.1.11). Catalysed by 6-phosphofructokinase 1: Pfk (119636155).
(S)-Malate <=> Pyruvate + CO2. (S)-Malate + NADP+ <=> Pyruvate + CO2 + NADPH + H+ (R00216, EC 1.1.1.40). Catalysed by malate dehydrogenase (oxaloacetate-decarboxylating)(NADP+): 119632520, 119634220, Men-b (119634700), Men (119635206), 119638603.
Sulfate <=> Adenylyl sulfate. ATP + Sulfate <=> Diphosphate + Adenylyl sulfate (R00529, EC 2.7.7.4). Catalysed by 3'-phosphoadenosine 5'-phosphosulfate synthase: Papss (119637828).
Adenylyl sulfate <=> 3'-Phosphoadenylyl sulfate. ATP + Adenylyl sulfate <=> ADP + 3'-Phosphoadenylyl sulfate (R00509, EC 2.7.1.25). Catalysed by 3'-phosphoadenosine 5'-phosphosulfate synthase: Papss.
Acetaldehyde <=> Acetate. Acetaldehyde + NAD+ + H2O <=> Acetate + NADH + H+ (R00710, EC 1.2.1.3). Catalysed by aldehyde dehydrogenase (NAD+): 119634336, 119636147, 119636148; aldehyde dehydrogenase family 7 member A1: Aldh7A1 (119637877).
Acetaldehyde <=> Acetate. Acetaldehyde + NADP+ + H2O <=> Acetate + NADPH + H+ (R00711, EC 1.2.1.5). Catalysed by aldehyde dehydrogenase (NAD(P)+): Aldh-III (119636180).
Glycolate <=> Glyoxylate. Glycolate + NADP+ <=> Glyoxylate + NADPH + H+ (R00465, EC 1.1.1.79). Catalysed by glyoxylate/hydroxypyruvate reductase: 119643384.
Glycolate <=> Glyoxylate. Glycolate + Oxygen <=> Glyoxylate + Hydrogen peroxide (R00475, EC 1.1.3.15). Catalysed by (S)-2-hydroxy-acid oxidase: Hao (119636552).
3-Hydroxypropanoate <=> 3-Oxopropanoate. 3-Hydroxypropanoate + NAD+ <=> 3-Oxopropanoate + NADH + H+ (R01608, EC 1.1.1.59). Catalysed by 3-hydroxyisobutyrate/3-hydroxypropionate dehydrogenase: 119644386, 119644388.
Succinate <=> Succinyl-CoA. ITP + Succinate + CoA <=> IDP + Orthophosphate + Succinyl-CoA (R00727, EC 6.2.1.4). Catalysed by succinyl-CoA synthetase alpha subunit: Scsalpha1 (119637773), 119644781; succinyl-CoA synthetase beta subunit: ScsbetaG (119638130), ScsbetaA (119639475).
Fumarate + Acetoacetate <=> 4-Fumarylacetoacetate. Acetoacetate + Fumarate <=> 4-Fumarylacetoacetate + H2O (R01364, EC 3.7.1.2). Catalysed by fumarylacetoacetase: Faa (119632081).
Pyruvate <=> Phosphoenolpyruvate. ATP + Pyruvate <=> ADP + Phosphoenolpyruvate (R00200, EC 2.7.1.40). Catalysed by pyruvate kinase: 119632032, 119632860, 119634958, 119634959.
Pyruvate <=> Acetyl-CoA. Pyruvate + CoA + NAD+ <=> Acetyl-CoA + CO2 + NADH + H+ (R00209, EC 1.2.1.104). Catalysed by pyruvate dehydrogenase E1 component subunit alpha: 119633662, 119644732; pyruvate dehydrogenase E1 component subunit beta: Pdhb (119635027); dihydrolipoyl dehydrogenase: 119632653; pyruvate dehydrogenase E2 component (dihydrolipoyllysine-residue acetyltransferase): muc (119633243).
Succinate semialdehyde <=> Succinate. Succinate semialdehyde + NAD+ + H2O <=> Succinate + NADH + H+ (R00713, EC 1.2.1.24). Catalysed by succinate-semialdehyde dehydrogenase: 119634365, 119634366.
Oxaloacetate <=> Phosphoenolpyruvate. GTP + Oxaloacetate <=> GDP + Phosphoenolpyruvate + CO2 (R00431, EC 4.1.1.32). Catalysed by phosphoenolpyruvate carboxykinase (GTP): 119636130, 119636200.
Oxaloacetate <=> Phosphoenolpyruvate. ITP + Oxaloacetate <=> IDP + Phosphoenolpyruvate + CO2 (R00726, EC 4.1.1.32). Catalysed by phosphoenolpyruvate carboxykinase (GTP): 119636130, 119636200.
L-Glutamate <=> L-Glutamine. 2 L-Glutamate + NAD+ <=> L-Glutamine + 2-Oxoglutarate + NADH + H+ (R00093, EC 1.4.1.14). Catalysed by glutamate synthase (NADH): 119632430.
L-Glutamate <=> 2-Oxoglutarate. L-Glutamate + NAD+ + H2O <=> 2-Oxoglutarate + Ammonia + NADH + H+ (R00243, EC 1.4.1.3). Catalysed by glutamate dehydrogenase (NAD(P)+): Gdh, 119634485, 119634650.
2-Oxoglutarate <=> Succinyl-CoA. 2-Oxoglutarate + CoA + NAD+ <=> Succinyl-CoA + CO2 + NADH + H+ (R08549, EC 1.2.1.105). Catalysed by 2-oxoglutarate dehydrogenase E1 component: 119631707, 119644948; dihydrolipoyl dehydrogenase: 119632653; 2-oxoglutarate dehydrogenase E2 component (dihydrolipoamide succinyltransferase): 119639455, 119642562.
L-Glutamate <=> 4-Aminobutanoate. L-Glutamate <=> 4-Aminobutanoate + CO2 (R00261, EC 4.1.1.15). Catalysed by glutamate decarboxylase: Gad1 (119631764).
4-Aminobutanoate <=> Succinate semialdehyde. 4-Aminobutanoate + 2-Oxoglutarate <=> Succinate semialdehyde + L-Glutamate (R01648, EC 2.6.1.19). Catalysed by 4-aminobutyrate aminotransferase / (S)-3-amino-2-methylpropionate transaminase: 119636231, 119641604.
L-Glutamate <=> L-Glutamyl-tRNA(Glu). tRNA(Glu) + L-Glutamate + ATP <=> L-Glutamyl-tRNA(Glu) + Diphosphate + AMP (R05578, EC 6.1.1.17). Catalysed by glutamyl-tRNA synthetase: GluRS-m (119631971); bifunctional glutamyl/prolyl-tRNA synthetase: GluProRS (119642523).
5-Aminolevulinate <=> Porphobilinogen. 2 5-Aminolevulinate <=> Porphobilinogen + 2 H2O (R00036, EC 4.2.1.24). Catalysed by porphobilinogen synthase: 119639909.
Porphobilinogen <=> Hydroxymethylbilane. 4 Porphobilinogen + H2O <=> Hydroxymethylbilane + 4 Ammonia (R00084, EC 2.5.1.61). Catalysed by hydroxymethylbilane synthase: l(3)02640 (119631844).
Hydroxymethylbilane <=> Uroporphyrinogen III. Hydroxymethylbilane <=> Uroporphyrinogen III + H2O (R03165, EC 4.2.1.75). Catalysed by uroporphyrinogen-III synthase: Uros1 (119637331).
Isocitrate <=> 2-Oxoglutarate. Isocitrate + NAD+ <=> 2-Oxoglutarate + CO2 + NADH + H+ (R00709, EC 1.1.1.41). Catalysed by isocitrate dehydrogenase (NAD+): Idh3b (119634680), 119635580, Idh3g (119638103), 119643412, 119644918.
3-Phospho-D-glycerate <=> 3-Phosphonooxypyruvate. 3-Phospho-D-glycerate + NAD+ <=> 3-Phosphonooxypyruvate + NADH + H+ (R01513, EC 1.1.1.95). Catalysed by D-3-phosphoglycerate dehydrogenase / 2-oxoglutarate reductase: 119633483, 119633493.
D-Ribose 5-phosphate <=> 5-Phospho-alpha-D-ribose 1-diphosphate. ATP + D-Ribose 5-phosphate <=> AMP + 5-Phospho-alpha-D-ribose 1-diphosphate (R01049, EC 2.7.6.1). Catalysed by ribose-phosphate pyrophosphokinase: Prps (119632683).
L-2-Aminoadipate 6-semialdehyde <=> L-2-Aminoadipate. L-2-Aminoadipate 6-semialdehyde + NAD+ + H2O <=> L-2-Aminoadipate + NADH + H+ (R03102, EC 1.2.1.31). Catalysed by aldehyde dehydrogenase family 7 member A1: Aldh7A1.
L-2-Aminoadipate 6-semialdehyde <=> L-2-Aminoadipate. L-2-Aminoadipate 6-semialdehyde + NADP+ + H2O <=> L-2-Aminoadipate + NADPH + H+ (R03103, EC 1.2.1.31). Catalysed by aldehyde dehydrogenase family 7 member A1: Aldh7A1.
L-Serine <=> 5,10-Methylenetetrahydromethanopterin. L-Serine + 5,6,7,8-Tetrahydromethanopterin <=> 5,10-Methylenetetrahydromethanopterin + Glycine + H2O (R09099, EC 2.1.2.1). Catalysed by glycine hydroxymethyltransferase: Shmt.
2-Phospho-D-glycerate <=> 3-Phospho-D-glycerate (R01518, EC 5.4.2.11). Catalysed by 2,3-bisphosphoglycerate-dependent phosphoglycerate mutase: 119634947, 119640881.
alpha-D-Glucose 6-phosphate <=> beta-D-Fructose 6-phosphate (R02740, EC 5.3.1.9). Catalysed by glucose-6-phosphate isomerase: Pgi.
Homogentisate <=> 4-Maleylacetoacetate. Homogentisate + Oxygen <=> 4-Maleylacetoacetate (R02519, EC 1.13.11.5). Catalysed by homogentisate 1,2-dioxygenase: hgo (119633703).
4-Maleylacetoacetate <=> 4-Fumarylacetoacetate (R03181, EC 5.2.1.2). Catalysed by maleylacetoacetate isomerase: 119635082.
3-Fumarylpyruvate <=> Fumarate + Pyruvate. 3-Fumarylpyruvate + H2O <=> Fumarate + Pyruvate (R01085, EC 3.7.1.5). Catalysed by acylpyruvate hydrolase: 119639242, 119639321.
S-(Hydroxymethyl)glutathione <=> S-Formylglutathione. S-(Hydroxymethyl)glutathione + NAD+ <=> S-Formylglutathione + NADH + H+ (R06983, EC 1.1.1.284). Catalysed by S-(hydroxymethyl)glutathione dehydrogenase / alcohol dehydrogenase: Fdh (119638934).
Xanthine <=> Urate. Xanthine + NAD+ + H2O <=> Urate + NADH + H+ (R02103, EC 1.17.1.4). Catalysed by xanthine dehydrogenase/oxidase: AOX3 (119638948), ry (119641974).
5-Hydroxyisourate <=> 5-Hydroxy-2-oxo-4-ureido-2,5-dihydro-1H-imidazole-5-carboxylate. 5-Hydroxyisourate + H2O <=> 5-Hydroxy-2-oxo-4-ureido-2,5-dihydro-1H-imidazole-5-carboxylate (R06601, EC 3.5.2.17). Catalysed by 5-hydroxyisourate hydrolase: 119637310.
(S)-Allantoin <=> Allantoate. (S)-Allantoin + H2O <=> Allantoate (R02425, EC 3.5.2.5). Catalysed by allantoinase: 119644811.
Ammonia <=> L-Glutamine. ATP + L-Glutamate + Ammonia <=> ADP + Orthophosphate + L-Glutamine (R00253, EC 6.3.1.2). Catalysed by glutamine synthetase: Gs1 (119634209), Gs2 (119637397).
3'-Phosphoadenylyl sulfate <=> Adenylyl sulfate. 3'-Phosphoadenylyl sulfate + H2O <=> Adenylyl sulfate + Orthophosphate (R00508, EC 3.1.3.7). Catalysed by 3'(2'), 5'-bisphosphate nucleotidase: 119634809; Golgi-resident PAP phosphatase: 119637398.
Sulfite <=> Sulfate. Sulfite + Oxygen + H2O <=> Sulfate + Hydrogen peroxide (R00533, EC 1.8.3.1). Catalysed by sulfite oxidase: shop (119632151).
Hydrogen sulfide <=> S-Sulfanylglutathione. Hydrogen sulfide + Glutathione + Quinone <=> S-Sulfanylglutathione + Hydroquinone (R11929, EC 1.8.5.8). Catalysed by eukaryotic sulfide quinone oxidoreductase: Sqor (119632329).
S-Sulfanylglutathione <=> Sulfite. S-Sulfanylglutathione + Oxygen + H2O <=> Glutathione + Sulfite (R08678, EC 1.13.11.18). Catalysed by sulfur dioxygenase: 119636809.
Methanethiol <=> Hydrogen sulfide. Methanethiol + Oxygen + H2O <=> Hydrogen sulfide + Formaldehyde + Hydrogen peroxide (R01851, EC 1.8.3.4). Catalysed by methanethiol oxidase: 119640830.
Thiosulfate <=> Sulfite. Thiosulfate + Cyanide ion <=> Sulfite + Thiocyanate (R01931, EC 2.8.1.1). Catalysed by thiosulfate/3-mercaptopyruvate sulfurtransferase: 119631797, 119635109.
D-Glucose 1-phosphate <=> UDP-glucose. UTP + D-Glucose 1-phosphate <=> Diphosphate + UDP-glucose (R00289, EC 2.7.7.9). Catalysed by UTP--glucose-1-phosphate uridylyltransferase: UGP (119637913).
UDP-glucose <=> UDP-glucuronate. UDP-glucose + H2O + 2 NAD+ <=> UDP-glucuronate + 2 NADH + 2 H+ (R00286, EC 1.1.1.22). Catalysed by UDPglucose 6-dehydrogenase: sgl (119631743).
O-Phospho-L-serine <=> L-Serine. O-Phospho-L-serine + H2O <=> L-Serine + Orthophosphate (R00582, EC 3.1.3.3). Catalysed by phosphoserine phosphatase: aay (119632460).
Ethanol <=> Acetaldehyde. Ethanol + NADP+ <=> Acetaldehyde + NADPH + H+ (R00746, EC 1.1.1.2). Catalysed by alcohol dehydrogenase (NADP+): 119640720.
Ethanol <=> Acetaldehyde. Ethanol + NAD+ <=> Acetaldehyde + NADH + H+ (R00754, EC 1.1.1.1). Catalysed by alcohol dehydrogenase: 119632394; S-(hydroxymethyl)glutathione dehydrogenase / alcohol dehydrogenase: Fdh.
D-Fructose <=> D-Fructose 1-phosphate. ATP + D-Fructose <=> ADP + D-Fructose 1-phosphate (R00866, EC 2.7.1.3). Catalysed by ketohexokinase: 119645214, 119645215.
D-Fructose 1-phosphate <=> Glycerone phosphate. D-Fructose 1-phosphate <=> Glycerone phosphate + D-Glyceraldehyde (R02568, EC 4.1.2.13). Catalysed by fructose-bisphosphate aldolase, class I: Ald1.
alpha-D-Glucose <=> beta-D-Glucose (R01602, EC 5.1.3.3). Catalysed by aldose 1-epimerase: 119638536, 119644990.
beta-D-Glucose <=> beta-D-Glucose 6-phosphate. ATP + beta-D-Glucose <=> ADP + beta-D-Glucose 6-phosphate (R01600, EC 2.7.1.1). Catalysed by hexokinase: Hex-A (119637376), 119638342, 119638343, 119638344, 119638345, 119638346, 119638347.
beta-D-Glucose <=> beta-D-Glucose 6-phosphate. beta-D-Glucose + ADP <=> beta-D-Glucose 6-phosphate + AMP (R09086, EC 2.7.1.147). Catalysed by ADP-dependent glucokinase: 119631673.
alpha-D-Glucose <=> alpha-D-Glucose 6-phosphate. ATP + alpha-D-Glucose <=> ADP + alpha-D-Glucose 6-phosphate (R01786, EC 2.7.1.1). Catalysed by hexokinase: Hex-A, 119638342, 119638343, 119638344, 119638345, 119638346, 119638347.
alpha-D-Glucose <=> alpha-D-Glucose 6-phosphate. alpha-D-Glucose + ADP <=> alpha-D-Glucose 6-phosphate + AMP (R09085, EC 2.7.1.147). Catalysed by ADP-dependent glucokinase: 119631673.
D-Glucose 1-phosphate <=> alpha-D-Glucose 6-phosphate (R00959, EC 5.4.2.2). Catalysed by phosphoglucomutase: Pgm1 (119631546), Pgm2a (119641215).
Butanoyl-CoA <=> Crotonoyl-CoA. Butanoyl-CoA + FAD <=> FADH2 + Crotonoyl-CoA (R01175, EC 1.3.8.1). Catalysed by butyryl-CoA dehydrogenase: Arc42 (119639394).
Benzoyl phosphate <=> Benzoate. Benzoyl phosphate + H2O <=> Benzoate + Orthophosphate (R01421, EC 3.6.1.7). Catalysed by acylphosphatase: 119633397, 119639649, 119642811, 119643331, 119643336, 119644085, 119644086, 119645177.
Pyridoxamine <=> Pyridoxal. Pyridoxamine + H2O + Oxygen <=> Pyridoxal + Ammonia + Hydrogen peroxide (R01710, EC 1.4.3.5). Catalysed by pyridoxamine 5'-phosphate oxidase: sgll (119638483).
Pyridoxine <=> Pyridoxal. Pyridoxine + Oxygen <=> Pyridoxal + Hydrogen peroxide (R01711, EC 1.4.3.5). Catalysed by pyridoxamine 5'-phosphate oxidase: sgll.
L-Threonine <=> Glycine. L-Threonine <=> Glycine + Acetaldehyde (R00751, EC 4.1.2.48). Catalysed by threonine aldolase: 119634786, 119640006.
(S)-Lactate <=> Pyruvate. (S)-Lactate + NAD+ <=> Pyruvate + NADH + H+ (R00703, EC 1.1.1.27). Catalysed by L-lactate dehydrogenase: 119632274.
6-Hydroxyhexanoic acid <=> Adipate semialdehyde. 6-Hydroxyhexanoic acid + NADP+ <=> Adipate semialdehyde + NADPH + H+ (R05231, EC 1.1.1.2). Catalysed by alcohol dehydrogenase (NADP+): 119640720.
3-Hydroxy-3-(4-methylpent-3-en-1-yl)glutaryl-CoA <=> 7-Methyl-3-oxo-6-octenoyl-CoA. 3-Hydroxy-3-(4-methylpent-3-en-1-yl)glutaryl-CoA <=> 7-Methyl-3-oxo-6-octenoyl-CoA + Acetate (R08090, EC 4.1.3.4). Catalysed by hydroxymethylglutaryl-CoA lyase: 119633536.
O-Phospho-L-serine <=> 3-Phosphonooxypyruvate. O-Phospho-L-serine + 2-Oxoglutarate <=> 3-Phosphonooxypyruvate + L-Glutamate (R04173, EC 2.6.1.52). Catalysed by phosphoserine aminotransferase: 119634961.
Chloroacetaldehyde <=> Chloroacetic acid. Chloroacetaldehyde + NAD+ + H2O <=> Chloroacetic acid + NADH + H+ (R05286, EC 1.2.1.3). Catalysed by aldehyde dehydrogenase (NAD+): 119634336, 119636147, 119636148.
trans-3-Chloro-2-propene-1-ol <=> trans-3-Chloroallyl aldehyde. trans-3-Chloro-2-propene-1-ol + NAD+ <=> trans-3-Chloroallyl aldehyde + NADH + H+ (R05233, EC 1.1.1.1). Catalysed by alcohol dehydrogenase: 119632394; S-(hydroxymethyl)glutathione dehydrogenase / alcohol dehydrogenase: Fdh.
trans-3-Chloroallyl aldehyde <=> trans-3-Chloroacrylic acid. trans-3-Chloroallyl aldehyde + H2O <=> trans-3-Chloroacrylic acid + 2 H+ (R05237, EC 1.2.1.3). Catalysed by aldehyde dehydrogenase (NAD+): 119634336, 119636147, 119636148.
cis-3-Chloro-2-propene-1-ol <=> cis-3-Chloroallyl aldehyde. cis-3-Chloro-2-propene-1-ol + NAD+ <=> cis-3-Chloroallyl aldehyde + NADH + H+ (R05234, EC 1.1.1.1). Catalysed by alcohol dehydrogenase: 119632394; S-(hydroxymethyl)glutathione dehydrogenase / alcohol dehydrogenase: Fdh.
cis-3-Chloroallyl aldehyde <=> cis-3-Chloroacrylic acid. cis-3-Chloroallyl aldehyde + H2O <=> cis-3-Chloroacrylic acid + 2 H+ (R05238, EC 1.2.1.3). Catalysed by aldehyde dehydrogenase (NAD+): 119634336, 119636147, 119636148.
Phenylacetaldehyde <=> Phenylacetic acid. Phenylacetaldehyde + NAD+ + H2O <=> Phenylacetic acid + NADH + H+ (R02536, EC 1.2.1.5). Catalysed by aldehyde dehydrogenase (NAD(P)+): Aldh-III.
Phenylacetaldehyde <=> Phenylacetic acid. Phenylacetaldehyde + NADP+ + H2O <=> Phenylacetic acid + NADPH + H+ (R02537, EC 1.2.1.5). Catalysed by aldehyde dehydrogenase (NAD(P)+): Aldh-III.
1-Hydroxymethylnaphthalene <=> 1-Naphthaldehyde. 1-Hydroxymethylnaphthalene + NAD+ <=> 1-Naphthaldehyde + NADH + H+ (R06917, EC 1.1.1.1). Catalysed by alcohol dehydrogenase: 119632394; S-(hydroxymethyl)glutathione dehydrogenase / alcohol dehydrogenase: Fdh.
(2-Naphthyl)methanol <=> 2-Naphthaldehyde. (2-Naphthyl)methanol + NAD+ <=> 2-Naphthaldehyde + NADH + H+ (R06927, EC 1.1.1.1). Catalysed by alcohol dehydrogenase: 119632394; S-(hydroxymethyl)glutathione dehydrogenase / alcohol dehydrogenase: Fdh.

Other genes on the map:
Amacr (119633422): alpha-methylacyl-CoA racemase [K01796; EC 5.1.99.4]

The pathway described above: Microbial metabolism in diverse environments - Glossina fuscipes (tsetse fly)
KEGG pathway gfs01120
Class: Pathway map

Modules complete in this genome:
Pentose phosphate pathway (Pentose phosphate cycle) (M00004)
Pentose phosphate pathway, oxidative phase, glucose-6P => ribulose-5P (M00006)
Pentose phosphate pathway, non-oxidative phase, fructose-6P => ribose-5P (M00007)
